dimethyl sulfide biosynthesis from methionine in an organism or community that the file does not name
Subsystem of SRR22360825_bin.2 (ParkinsonLab/Chicken_microbiome), a genome-scale metabolic model of an organism or community that the file does not name. It holds 4 reactions and 1 gene.

1. L-methionine methanethiol-lyase (deaminating;2-oxobutanoate-forming) (rxn00456_c0), EC 4.4.1.11
   H2O + L-Methionine → NH3 + MTTL + 2-Oxobutyrate  (cytosol)
   Genes: k141_154584_736_1974

2. Selenomethionine methanethiol-lyase (deaminating) (rxn03263_c0), EC 4.4.1.11
   H2O + Selenomethionine ⇌ NH3 + 2-Oxobutyrate + Methaneselenol  (cytosol)
   Genes: k141_154584_736_1974

3. L-methionine methanethiol-lyase (rxn14359_c0), EC 4.4.1.11
   L-Methionine ⇌ MTTL + 2-Aminobut-2-enoate  (cytosol)
   Genes: k141_154584_736_1974

4. 2-Aminobut-2-enoate aminohydrolase (spontaneous) (rxn14167_c0), EC 4.4.1.11
   H2O + 2-Aminobut-2-enoate → NH3 + 2-Oxobutyrate  (cytosol)
   Genes: k141_154584_736_1974